One subsystem of filtered-Reactions.tbl (DriesClose/Validation-PaRMMoSaHN), a genome-scale metabolic model of an organism or community that the file does not name: 4 reactions and 1 gene.

1. rxn03391, EC 2.1.1.201
   S-Adenosyl-L-methionine + 2-Hexaprenyl-6-methoxy-1,4-benzoquinone → H+ + S-Adenosyl-homocysteine + 2-Hexaprenyl-3-methyl-6-methoxy-1,4-benzoquinone  (cytosol)
   Genes: KDHFCO_03975

2. rxn03397_c0, EC 2.1.1.201
   S-Adenosyl-L-methionine + 2-Octaprenyl-6-methoxy-1,4-benzoquinone → H+ + S-Adenosyl-homocysteine + 2-Octaprenyl-3-methyl-6-methoxy-1,4-benzoquinone  (cytosol)
   Genes: KDHFCO_03975

3. 2-Octaprenyl-6-methoxy-benzoquinol methylase, EC 2.1.1.201
   S-Adenosyl-L-methionine + 2-Octaprenyl-6-methoxy-1,4-benzoquinol → H+ + S-Adenosyl-homocysteine + 2-Octaprenyl3-methyl-6-methoxy- 1,4-benzoquinol  (cytosol)
   Genes: KDHFCO_03975

4. R08774, EC 2.1.1.201
   S-Adenosyl-L-methionine + 2-Polyprenyl-6-methoxy-1,4-benzoquinone → H+ + S-Adenosyl-homocysteine + 2-Polyprenyl-3-methyl-6-methoxy-1,4-benzoquinone  (cytosol)
   Genes: KDHFCO_03975

Subsystem: ubiquinol-9 biosynthesis (eukaryotic)